Glutathione Metabolism (SMP0436034)

Organism: Chlamydia trachomatis L2b/UCH-1/proctitis
Category: Metabolite Pathway / Metabolic
Propagated by homology from SMP0000853

Summary
The biosynthesis of glutathione starts with the introduction of L-glutamic acid through either a glutamate:sodium symporter, glutamate / aspartate : H+ symporter GltP or a glutamate / aspartate ABC transporter. Once in the cytoplasm, L-glutamice acid reacts with L-cysteine through an ATP glutamate-cysteine ligase resulting in gamma-glutamylcysteine. This compound reacts which Glycine through an ATP driven glutathione synthetase thus catabolizing Glutathione. This compound is metabolized through a spontaneous reaction with an oxidized glutaredoxin resulting in a reduced glutaredoxin and an oxidized glutathione. This compound is reduced by a NADPH glutathione reductase resulting in a glutathione. Glutathione can then be degraded into various different glutathione containing compounds by reacting with a napthalene or Bromobenzene-2,3-oxide through a glutathione S-transferase.